Pentose Phosphate Pathway in an organism or community that the file does not name
Subsystem of iEco1345_Sakai (cslavenc/allofbiologyateth), a genome-scale metabolic model of an organism or community that the file does not name. It holds 10 reactions and 9 genes.

1. glucose 6-phosphate dehydrogenase (r_G6PDH2R), EC 1.1.1.49
   Nicotinamide adenine dinucleotide phosphate + D-Glucose 6-phosphate ⇌ 6-phospho-D-glucono-1,5-lactone + H+ + Nicotinamide adenine dinucleotide phosphate - reduced  (cytosol)
   Genes: ECs5019

2. 6-phosphogluconolactonase (r_PGL), EC 3.1.1.31
   6-phospho-D-glucono-1,5-lactone + H2O → H+ + 6-Phospho-D-gluconate  (cytosol)
   Genes: ECs0795

3. 6-phosphogluconate dehydratase (r_EDD), EC 4.2.1.12
   6-Phospho-D-gluconate → H2O + 2-Dehydro-3-deoxy-D-gluconate 6-phosphate  (cytosol)
   Genes: ECs5019

4. 2-dehydro-3-deoxy-phosphogluconate aldolase (r_EDA), EC 4.1.2.14
   2-Dehydro-3-deoxy-D-gluconate 6-phosphate → Glyceraldehyde 3-phosphate + Pyruvate  (cytosol)
   Genes: ECs5019

5. transaldolase (r_TALA), EC 2.2.1.2
   Sedoheptulose 7-phosphate + Glyceraldehyde 3-phosphate ⇌ D-Erythrose 4-phosphate + D-Fructose 6-phosphate  (cytosol)
   Genes: (ECs3326) or (ECs0008)

6. transketolase (r_TKT2), EC 2.2.1.1
   D-Erythrose 4-phosphate + D-Xylulose 5-phosphate ⇌ Glyceraldehyde 3-phosphate + D-Fructose 6-phosphate  (cytosol)
   Genes: (ECs3810) or (ECs3327)

7. transketolase (r_TKT1), EC 2.2.1.1
   alpha-D-Ribose 5-phosphate + D-Xylulose 5-phosphate ⇌ Sedoheptulose 7-phosphate + Glyceraldehyde 3-phosphate  (cytosol)
   Genes: (ECs3810) or (ECs3327)

8. phosphogluconate dehydrogenase (r_GND), EC 1.1.1.44
   Nicotinamide adenine dinucleotide phosphate + 6-Phospho-D-gluconate → D-Ribulose 5-phosphate + CO2 + Nicotinamide adenine dinucleotide phosphate - reduced  (cytosol)
   Genes: ECs5114

9. ribulose 5-phosphate 3-epimerase (r_RPE), EC 5.1.3.1
   D-Ribulose 5-phosphate ⇌ D-Xylulose 5-phosphate  (cytosol)
   Genes: ECs4228

10. ribose-5-phosphate isomerase (r_RPI), EC 5.3.1.6
   alpha-D-Ribose 5-phosphate ⇌ D-Ribulose 5-phosphate  (cytosol)
   Genes: ECs3785